Cardiolipin Biosynthesis CL(a-13:0/i-20:0/i-22:0/i-18:0) (SMP0048132, PW049038)

Organism: Homo sapiens
Category: Disease

Description
Cardiolipin (CL) is an important component of the inner mitochondrial membrane where it constitutes about 20% of the total lipid composition. It is essential for the optimal function of numerous enzymes that are involved in mitochondrial energy metabolism. (Wikipedia) Cardiolipin biosynthesis occurs mainly in the mitochondria, but there also exists an alternative synthesis route for CDP-diacylglycerol that takes place in the endoplasmic reticulum. This second route may supplement this pathway. All membrane-localized enzymes are coloured dark green in the image. First, dihydroxyacetone phosphate (or glycerone phosphate) from glycolysis is used by the cytosolic enzyme glycerol-3-phosphate dehydrogenase [NAD(+)] to synthesize sn-glycerol 3-phosphate. Second, the mitochondrial outer membrane enzyme glycerol-3-phosphate acyltransferase esterifies an acyl-group to the sn-1 position of sn-glycerol 3-phosphate to form 1-acyl-sn-glycerol 3-phosphate (lysophosphatidic acid or LPA). Third, the enzyme 1-acyl-sn-glycerol-3-phosphate acyltransferase converts LPA into phosphatidic acid (PA or 1,2-diacyl-sn-glycerol 3-phosphate) by esterifying an acyl-group to the sn-2 position of the glycerol backbone. PA is then transferred to the inner mitochondrial membrane to continue cardiolipin synthesis. Fourth, magnesium-dependent phosphatidate cytidylyltransferase catalyzes the conversion of PA into CDP-diacylglycerol. Fifth, CDP-diacylglycerol--glycerol-3-phosphate 3-phosphatidyltransferase synthesizes phosphatidylglycerophosphate (PGP). Sixth, phosphatidylglycerophosphatase and protein-tyrosine phosphatase dephosphorylates PGP to form phosphatidylglycerol (PG). Last, cardiolipin synthase catalyzes the synthesis of cardiolipin by transferring a phosphatidyl group from a second CDP-diacylglycerol to PG. It requires a divalent metal cation cofactor. Newly synthesized cardiolipins undergo remodeling, a process carried out by the enzyme tafazzin. A mutated tafazzin gene disrupts this post-synthetic remodeling and causes Barth syndrome (BTHS), an X-linked human disease (PMID: 16973164). BTHS patients seem to lack acyl specificity and consequently, many potential cardiolipin species can exist (PMID: 16226238).

Reactions and transport
1. NADH + Dihydroxyacetone phosphate + Hydrogen Ion => NAD + Glycerol 3-phosphate; catalysed by Glycerol-3-phosphate dehydrogenase [NAD(+)], cytoplasmic (GPD1)
2. Anteisotridecanoyl-CoA + Glycerol 3-phosphate => Coenzyme A + LPA(a-13:0/0:0); catalysed by Glycerol-3-phosphate acyltransferase 1, mitochondrial (GPAM)
3. LPA(a-13:0/0:0) + Isoeicosanoyl-CoA => Coenzyme A + PA(a-13:0/i-20:0); catalysed by 1-acyl-sn-glycerol-3-phosphate acyltransferase epsilon (AGPAT5)
4. Cytidine triphosphate + PA(a-13:0/i-20:0) => CDP-DG(a-13:0/i-20:0) + Pyrophosphate; catalysed by Phosphatidate cytidylyltransferase 2 (CDS2); EC 2.7.7.41
5. CDP-DG(a-13:0/i-20:0) + Glycerol 3-phosphate => Cytidine monophosphate + PGP(a-13:0/i-20:0); catalysed by CDP-diacylglycerol--glycerol-3-phosphate 3-phosphatidyltransferase, mitochondrial (PGS1); EC 2.7.8.5
6. Water + PGP(a-13:0/i-20:0) => PG(a-13:0/i-20:0) + Phosphate; catalysed by Phosphatidylglycerophosphatase and protein-tyrosine phosphatase 1 (PTPMT1)
7. PG(a-13:0/i-20:0) + CDP-DG(i-22:0/i-18:0) => CL(a-13:0/i-20:0/i-22:0/i-18:0) + Cytidine monophosphate; catalysed by Cardiolipin synthase (CRLS1)

Linked pathways
Glycolysis via Dihydroxyacetone phosphate

Proteins
Phosphatidate cytidylyltransferase 2 (CDS2, O95674); Cardiolipin synthase (CRLS1, Q9UJA2); CDP-diacylglycerol--glycerol-3-phosphate 3-phosphatidyltransferase, mitochondrial (PGS1, Q32NB8); Glycerol-3-phosphate acyltransferase 1, mitochondrial (GPAM, Q9HCL2); Glycerol-3-phosphate dehydrogenase [NAD(+)], cytoplasmic (GPD1, P21695); Phosphatidylglycerophosphatase and protein-tyrosine phosphatase 1 (PTPMT1, Q8WUK0); 1-acyl-sn-glycerol-3-phosphate acyltransferase epsilon (AGPAT5, Q9NUQ2)

Metabolites
Anteisotridecanoyl-CoA; CDP-DG(a-13:0/i-20:0); CDP-DG(i-22:0/i-18:0); CL(a-13:0/i-20:0/i-22:0/i-18:0); Coenzyme A; Cytidine monophosphate; Cytidine triphosphate; Dihydroxyacetone phosphate; Glycerol 3-phosphate; Hydrogen Ion; Isoeicosanoyl-CoA; LPA(a-13:0/0:0); NAD; NADH; PA(a-13:0/i-20:0); PG(a-13:0/i-20:0); PGP(a-13:0/i-20:0); Phosphate; Pyrophosphate; Water

References
PMID 16678169, PMID 21173190, PMID 22409430, PMID 18238778, PMID 16460752, PMID 24549054, PMID 7772607, PMID 14702039, PMID 17974005